blankName (SysBioChalmers/Yarrowia_Multifactor): ATPase
Organism: Yarrowia lipolytica CLIB122
4 reactions and 14 genes.

1. V-ATPase, Golgi
   H+_p+1 [cytoplasm] + ATP [cytoplasm] + H2O [cytoplasm] + 0.00275299 prot_Q6C0I1 [cytoplasm] + 0.00659065 prot_Q6C1H5 [cytoplasm] + 0.00423137 prot_Q6C1K0 [cytoplasm] + 0.00273869 prot_Q6C3X5 [cytoplasm] + 0.00949933 prot_Q6C4E9 [cytoplasm] + 0.00230223 prot_Q6C5Q2 [cytoplasm] + 0.0154741 prot_Q6C6F6 [cytoplasm] + 0.00819927 prot_Q6C6K9 [cytoplasm] + 0.00480772 prot_Q6CAR5 [cytoplasm] + 0.00716617 prot_Q6CH91 [cytoplasm] + 0.0112018 prot_Q6CHD8 [cytoplasm] + 0.0021186 prot_W0TYM5 [cytoplasm] => ADP [cytoplasm] + 2 H+_p+1 [Golgi] + phosphate [cytoplasm]
   Genes: YALI0A11143g and YALI0E11355g and YALI0D00583g and YALI0E08617g and YALI0A09900g and YALI0F15631g and YALI0E16192g and YALI0F24475g and YALI0F16181g and YALI0E31471g and YALI0E27346g and YALI0E09933g

2. V-ATPase, Golgi
   H+_p+1 [cytoplasm] + ATP [cytoplasm] + H2O [cytoplasm] + 0.0151583 prot_Q6BZT1 [cytoplasm] + 0.0033691 prot_Q6C2A7 [cytoplasm] => ADP [cytoplasm] + 2 H+_p+1 [Golgi] + phosphate [cytoplasm]
   Genes: YALI0F31119g and YALI0F09405g

3. V-ATPase, vacuole
   H+_p+1 [cytoplasm] + ATP [cytoplasm] + H2O [cytoplasm] + 0.00275299 prot_Q6C0I1 [cytoplasm] + 0.00659065 prot_Q6C1H5 [cytoplasm] + 0.00423137 prot_Q6C1K0 [cytoplasm] + 0.00273869 prot_Q6C3X5 [cytoplasm] + 0.00949933 prot_Q6C4E9 [cytoplasm] + 0.00230223 prot_Q6C5Q2 [cytoplasm] + 0.0154741 prot_Q6C6F6 [cytoplasm] + 0.00819927 prot_Q6C6K9 [cytoplasm] + 0.00480772 prot_Q6CAR5 [cytoplasm] + 0.00716617 prot_Q6CH91 [cytoplasm] + 0.0112018 prot_Q6CHD8 [cytoplasm] + 0.0021186 prot_W0TYM5 [cytoplasm] => 2 H+_p+1 [vacuole] + ADP [cytoplasm] + phosphate [cytoplasm]
   Genes: YALI0A11143g and YALI0E11355g and YALI0D00583g and YALI0E08617g and YALI0A09900g and YALI0F15631g and YALI0E16192g and YALI0F24475g and YALI0F16181g and YALI0E31471g and YALI0E27346g and YALI0E09933g Closed in the default model.

4. V-ATPase, vacuole
   H+_p+1 [cytoplasm] + ATP [cytoplasm] + H2O [cytoplasm] + 0.0151583 prot_Q6BZT1 [cytoplasm] + 0.0033691 prot_Q6C2A7 [cytoplasm] => 2 H+_p+1 [vacuole] + ADP [cytoplasm] + phosphate [cytoplasm]
   Genes: YALI0F31119g and YALI0F09405g Closed in the default model.

Genes: YALI0A11143g, YALI0E11355g, YALI0D00583g, YALI0E08617g, YALI0A09900g, YALI0F15631g, YALI0E16192g, YALI0F24475g, YALI0F16181g, YALI0E31471g, YALI0E27346g, YALI0E09933g, YALI0F31119g, YALI0F09405g